# Cardiolipin Biosynthesis CL(14:0/i-17:0/i-19:0/i-21:0) (SMP0203949)

Organism: Homo sapiens
Category: Metabolite Pathway / Metabolic

## Description
Cardiolipin (CL) is an important component of the inner mitochondrial membrane where it constitutes about 20% of the total lipid composition. It is essential for the optimal function of numerous enzymes that are involved in mitochondrial energy metabolism (Wikipedia). Cardiolipin biosynthesis occurs mainly in the mitochondria, but there also exists an alternative synthesis route for CDP-diacylglycerol that takes place in the endoplasmic reticulum. This second route may supplement this pathway. All membrane-localized enzymes are coloured dark green in the image. First, dihydroxyacetone phosphate (or glycerone phosphate) from glycolysis is used by the cytosolic enzyme glycerol-3-phosphate dehydrogenase [NAD(+)] to synthesize sn-glycerol 3-phosphate. Second, the mitochondrial outer membrane enzyme glycerol-3-phosphate acyltransferase esterifies an acyl-group to the sn-1 position of sn-glycerol 3-phosphate to form 1-acyl-sn-glycerol 3-phosphate (lysophosphatidic acid or LPA). Third, the enzyme 1-acyl-sn-glycerol-3-phosphate acyltransferase converts LPA into phosphatidic acid (PA or 1,2-diacyl-sn-glycerol 3-phosphate) by esterifying an acyl-group to the sn-2 position of the glycerol backbone. PA is then transferred to the inner mitochondrial membrane to continue cardiolipin synthesis. Fourth, magnesium-dependent phosphatidate cytidylyltransferase catalyzes the conversion of PA into CDP-diacylglycerol. Fifth, CDP-diacylglycerol--glycerol-3-phosphate 3-phosphatidyltransferase synthesizes phosphatidylglycerophosphate (PGP). Sixth, phosphatidylglycerophosphatase and protein-tyrosine phosphatase dephosphorylates PGP to form phosphatidylglycerol (PG). Last, cardiolipin synthase catalyzes the synthesis of cardiolipin by transferring a phosphatidyl group from a second CDP-diacylglycerol to PG. It requires a divalent metal cation cofactor.

## Proteins
Glycerol-3-phosphate dehydrogenase [NAD(+)], cytoplasmic (GPD1, P21695); 1-Acyl-sn-glycerol-3-phosphate acyltransferase epsilon (AGPAT5, Q9NUQ2); Phosphatidate cytidylyltransferase 2 (CDS2, O95674); CDP-diacylglycerol--glycerol-3-phosphate 3-phosphatidyltransferase, mitochondrial (PGS1, Q32NB8); Phosphatidylglycerophosphatase and protein-tyrosine phosphatase 1 (PTPMT1, Q8WUK0); Cardiolipin synthase (CRLS1, Q9UJA2); Glycerol-3-phosphate acyltransferase

## Genes in the diagram
GPAM

## Metabolites
CDP-DG(i-19:0/i-21:0); Coenzyme A; Cytidine monophosphate; Cytidine triphosphate; Dihydroxyacetone phosphate; Glycerol 3-phosphate; Hydrogen Ion; Isoheptadecanoyl-CoA; LysoPA(14:0/0:0); NAD; NADH; PA(14:0/i-17:0); PG(16:0/16:0); Phosphate; Pyrophosphate; Tetradecanoyl-CoA ; Water

## Reactions among these elements
1. Dihydroxyacetone phosphate + NADH => Glycerol 3-phosphate + NAD; catalyst: Glycerol-3-phosphate dehydrogenase [NAD(+)], cytoplasmic (GPD1)
2. Tetradecanoyl-CoA  + Glycerol 3-phosphate => Coenzyme A + LysoPA(14:0/0:0); catalyst: Glycerol-3-phosphate acyltransferase (GPAM), glycerol-3-phosphate acyltransferase

## References
PMID 16678169, PMID 21173190, PMID 22409430, PMID 18238778, PMID 24549054, PMID 7772607, PMID 14702039, PMID 17974005